A KEGG organism pathway
Organism: Ectothiorhodospira sp. BSL-9 (Prokaryotes > Bacteria > other Gammaproteobacteria > Ectothiorhodospira)
Derived from the reference map by orthology, which does not show that the pathway is active here.
Only part of this genome's gene assignments is listed here. (part 2 of 2)

## Reaction sequence 12
(4) [Glycine cleavage system H]-N6-octanoyl-L-lysine => Dihydrolipoylprotein. [Glycine cleavage system H]-N6-octanoyl-L-lysine + [Fe-S] cluster scaffold protein carrying a [4Fe-4S]2+ cluster + 2 S-Adenosyl-L-methionine + 2 Reduced [2Fe-2S] ferredoxin + 8 H+ <=> Dihydrolipoylprotein + [Fe-S] cluster scaffold protein + 2 Hydrogen sulfide + 4 Fe2+ + 2 L-Methionine + 2 5'-Deoxyadenosine + 2 Oxidized [2Fe-2S] ferredoxin (R12424, EC 2.8.1.8). Catalysed by lipoyl synthase: ECTOBSL9_1288.

## Reaction sequence 13
(1) L-Glutamate => gamma-L-Glutamyl-L-cysteine. ATP + L-Glutamate + L-Cysteine <=> ADP + Orthophosphate + gamma-L-Glutamyl-L-cysteine (R00894, EC 6.3.2.2). Catalysed by glutamate---cysteine ligase: ECTOBSL9_1510.
(2) gamma-L-Glutamyl-L-cysteine => Glutathione. ATP + gamma-L-Glutamyl-L-cysteine + Glycine <=> ADP + Orthophosphate + Glutathione (R00497, EC 6.3.2.3). Catalysed by glutathione synthase: ECTOBSL9_1221.

## Reaction sequence 14 (genes listed for only part of it)
(1) Cob(II)yrinate a,c diamide => Adenosyl cobyrinate a,c diamide. Reaction R12184.
(2) Adenosyl cobyrinate a,c diamide => Adenosyl cobyrinate hexaamide. Adenosyl cobyrinate a,c diamide + 4 L-Glutamine + 4 ATP + 4 H2O <=> Adenosyl cobyrinate hexaamide + 4 L-Glutamate + 4 Orthophosphate + 4 ADP (R05225, EC 6.3.5.10). Catalysed by adenosylcobyric acid synthase: ECTOBSL9_0035, ECTOBSL9_0896, ECTOBSL9_0897.
(3) Adenosyl cobyrinate hexaamide => Adenosyl cobinamide. ATP + Adenosyl cobyrinate hexaamide + (R)-1-Aminopropan-2-ol <=> ADP + Orthophosphate + Adenosyl cobinamide (R07302, EC 6.3.1.10). Catalysed by cobalamin biosynthesis protein CobC: ECTOBSL9_0036; adenosylcobinamide-phosphate synthase: ECTOBSL9_0037.
(4) Adenosyl cobinamide => Adenosyl cobinamide phosphate. Adenosyl cobinamide + ATP <=> Adenosyl cobinamide phosphate + ADP (R05221, EC 2.7.1.156). Catalysed by adenosylcobinamide kinase / adenosylcobinamide-phosphate guanylyltransferase: ECTOBSL9_0034. Alternatively: Adenosyl cobinamide + GTP <=> Adenosyl cobinamide phosphate + GDP (R06558, EC 2.7.1.156). Catalysed by adenosylcobinamide kinase / adenosylcobinamide-phosphate guanylyltransferase: ECTOBSL9_0034.
Alternative to steps 3-4: Adenosyl cobyrinate hexaamide => Adenosyl cobinamide phosphate. Adenosyl cobyrinate hexaamide + D-1-Aminopropan-2-ol O-phosphate + ATP <=> Adenosyl cobinamide phosphate + ADP + Orthophosphate (R06529, EC 6.3.1.10). Catalysed by cobalamin biosynthesis protein CobC: ECTOBSL9_0036; adenosylcobinamide-phosphate synthase: ECTOBSL9_0037.
(5) Adenosyl cobinamide phosphate => Adenosine-GDP-cobinamide. Adenosyl cobinamide phosphate + GTP <=> Adenosine-GDP-cobinamide + Diphosphate (R05222, EC 2.7.7.62). Catalysed by adenosylcobinamide kinase / adenosylcobinamide-phosphate guanylyltransferase: ECTOBSL9_0034.
(6) New starting compound: Dimethylbenzimidazole => N1-(5-Phospho-alpha-D-ribosyl)-5,6-dimethylbenzimidazole. Nicotinate D-ribonucleotide + Dimethylbenzimidazole <=> Nicotinate + N1-(5-Phospho-alpha-D-ribosyl)-5,6-dimethylbenzimidazole + H+ (R04148, EC 2.4.2.21). Catalysed by nicotinate-nucleotide--dimethylbenzimidazole phosphoribosyltransferase: ECTOBSL9_0033.
(7) N1-(5-Phospho-alpha-D-ribosyl)-5,6-dimethylbenzimidazole => alpha-Ribazole. N1-(5-Phospho-alpha-D-ribosyl)-5,6-dimethylbenzimidazole + H2O <=> alpha-Ribazole + Orthophosphate (R04594, EC 3.1.3.73). Catalysed by alpha-ribazole phosphatase: ECTOBSL9_0032, ECTOBSL9_1482.
(8) Adenosine-GDP-cobinamide + alpha-Ribazole => Cobamide coenzyme. Cobamide coenzyme + GMP <=> Adenosine-GDP-cobinamide + alpha-Ribazole (R05223, EC 2.7.8.26). Catalysed by adenosylcobinamide-GDP ribazoletransferase: ECTOBSL9_0031.

## Reaction sequence 15 (genes listed for only part of it)
(1) L-Glutamyl-tRNA(Glu) => (S)-4-Amino-5-oxopentanoate. Reaction R04109 (ECTOBSL9_1711), as in step 2 of reaction sequence 1.
(2) (S)-4-Amino-5-oxopentanoate => 5-Aminolevulinate. Reaction R02272 (ECTOBSL9_1754), as in step 3 of reaction sequence 1.
(3) 5-Aminolevulinate => Porphobilinogen. Reaction R00036 (ECTOBSL9_1018), as in step 4 of reaction sequence 1.
(4) Porphobilinogen => Hydroxymethylbilane. Reaction R00084 (ECTOBSL9_1027), as in step 5 of reaction sequence 1.
(5) Hydroxymethylbilane => Uroporphyrinogen III. Reaction R03165 (ECTOBSL9_1028), as in step 6 of reaction sequence 1.
(6) Uroporphyrinogen III => Coproporphyrinogen III. Reaction R03197 (hemE), as in step 7 of reaction sequence 1.
(7) Coproporphyrinogen III => Coproporphyrin III. Coproporphyrinogen III + 3 Oxygen <=> Coproporphyrin III + 3 Hydrogen peroxide (R04178, EC 1.3.3.15). Catalysed by protoporphyrinogen/coproporphyrinogen III oxidase: ECTOBSL9_1645.
(8) Coproporphyrin III => Fe-coproporphyrin III. Fe-coproporphyrin III + 2 H+ <=> Coproporphyrin III + Fe2+ (R11329, EC 4.99.1.9). Catalysed by protoporphyrin/coproporphyrin ferrochelatase: hemH.
(9) Fe-coproporphyrin III => Heme. Reaction R11522.

## Reaction sequence 16 (genes listed for only part of it)
(1) Uroporphyrinogen III => Precorrin 2. Reaction R03194.
(2) Precorrin 2 => Sirohydrochlorin. Reaction R03947.
(3) Sirohydrochlorin => Cobalt-sirohydrochlorin. Reaction R05807.
(4) Cobalt-sirohydrochlorin => Cobalt-factor III. Cobalt-sirohydrochlorin + S-Adenosyl-L-methionine <=> Cobalt-factor III + S-Adenosyl-L-homocysteine (R05808, EC 2.1.1.151). Catalysed by precorrin-2/cobalt-factor-2 C20-methyltransferase: ECTOBSL9_1085.
(5) Cobalt-factor III => Cobalt-precorrin 4. S-Adenosyl-L-methionine + Cobalt-factor III + Reduced acceptor <=> S-Adenosyl-L-homocysteine + Cobalt-precorrin 4 + Acceptor (R11580, EC 2.1.1.272). Catalysed by precorrin-3B C17-methyltransferase / cobalt-factor III methyltransferase: ECTOBSL9_1086.
(6) Cobalt-precorrin 4 => Cobalt-precorrin 5A. Cobalt-precorrin 4 + S-Adenosyl-L-methionine <=> Cobalt-precorrin 5A + S-Adenosyl-L-homocysteine (R05810, EC 2.1.1.271). Catalysed by precorrin-4/cobalt-precorrin-4 C11-methyltransferase: ECTOBSL9_1089.
(7) Cobalt-precorrin 5A => Cobalt-precorrin 5B. Cobalt-precorrin 5A + H2O <=> Cobalt-precorrin 5B + Acetaldehyde (R07772, EC 3.7.1.12). Catalysed by cobalt-precorrin 5A hydrolase: ECTOBSL9_2592.
(8) Cobalt-precorrin 5B => Cobalt-precorrin 6. Cobalt-precorrin 5B + S-Adenosyl-L-methionine <=> Cobalt-precorrin 6 + S-Adenosyl-L-homocysteine (R07773, EC 2.1.1.195). Catalysed by cobalt-precorrin-5B (C1)-methyltransferase: ECTOBSL9_1090.
(9) Cobalt-precorrin 6 => Cobalt-dihydro-precorrin 6. Reaction R05812.
(10) Cobalt-dihydro-precorrin 6 => Cobalt-precorrin 7. Cobalt-dihydro-precorrin 6 + S-Adenosyl-L-methionine <=> Cobalt-precorrin 7 + S-Adenosyl-L-homocysteine + CO2 (R07774, EC 2.1.1.196). Catalysed by precorrin-6B C5,15-methyltransferase / cobalt-precorrin-6B C5,C15-methyltransferase: ECTOBSL9_1088.
(11) Cobalt-precorrin 7 => Cobalt-precorrin 8. Cobalt-precorrin 7 + S-Adenosyl-L-methionine <=> Cobalt-precorrin 8 + S-Adenosyl-L-homocysteine (R07775, EC 2.1.1.289). Catalysed by precorrin-6B C5,15-methyltransferase / cobalt-precorrin-6B C5,C15-methyltransferase: ECTOBSL9_1088.
(12) Cobalt-precorrin 8 <=> Cobyrinate (R05814, EC 5.4.99.60). Catalysed by precorrin-8X/cobalt-precorrin-8 methylmutase: cobH (ECTOBSL9_1084).
(13) Cobyrinate => Cob(II)yrinate a,c diamide. Reaction R05815.

## Reaction sequence 17
(1) L-Glutamine => Carbamoyl phosphate. 2 ATP + L-Glutamine + HCO3- + H2O <=> 2 ADP + Orthophosphate + L-Glutamate + Carbamoyl phosphate (R00575, EC 6.3.5.5). Catalysed by carbamoyl-phosphate synthase large subunit: carB (ECTOBSL9_0164); carbamoyl-phosphate synthase small subunit: ECTOBSL9_0165.
(2) Carbamoyl phosphate => N-Carbamoyl-L-aspartate. Carbamoyl phosphate + L-Aspartate <=> Orthophosphate + N-Carbamoyl-L-aspartate (R01397, EC 2.1.3.2). Catalysed by aspartate carbamoyltransferase catalytic subunit: pyrB (ECTOBSL9_1213).
(3) N-Carbamoyl-L-aspartate => (S)-Dihydroorotate. (S)-Dihydroorotate + H2O <=> N-Carbamoyl-L-aspartate (R01993, EC 3.5.2.3). Catalysed by dihydroorotase: ECTOBSL9_1212, ECTOBSL9_2152.
(4) (S)-Dihydroorotate => Orotate. (S)-Dihydroorotate + NAD+ <=> Orotate + H+ + NADH (R01869, EC 1.3.1.14). Catalysed by dihydroorotate dehydrogenase (NAD+) catalytic subunit: ECTOBSL9_1186.
(5) Orotate + 5-Phospho-alpha-D-ribose 1-diphosphate => Orotidine 5'-phosphate. Orotidine 5'-phosphate + Diphosphate <=> Orotate + 5-Phospho-alpha-D-ribose 1-diphosphate (R01870, EC 2.4.2.10). Catalysed by orotate phosphoribosyltransferase: pyrE (ECTOBSL9_1152).
(6) Orotidine 5'-phosphate => UMP. Orotidine 5'-phosphate <=> UMP + CO2 (R00965, EC 4.1.1.23). Catalysed by orotidine-5'-phosphate decarboxylase: ECTOBSL9_2951.

## Reaction sequence 18 (genes listed for only part of it)
(1) Sulfur-carrier protein => Adenylyl-[sulfur-carrier protein]. Reaction R07459.
(2) Adenylyl-[sulfur-carrier protein] => Thiocarboxy-[sulfur-carrier protein]. Reaction R07461.
(3) New starting compound: Glycine => Iminoglycine. Glycine + Oxygen <=> Iminoglycine + Hydrogen peroxide (R07463, EC 1.4.3.19). Catalysed by glycine oxidase: ECTOBSL9_0854.
(4) 1-Deoxy-D-xylulose 5-phosphate + Iminoglycine + Thiocarboxy-[sulfur-carrier protein] => 2-[(2R,5Z)-2-Carboxy-4-methylthiazol-5(2H)-ylidene]ethyl phosphate. 1-Deoxy-D-xylulose 5-phosphate + Iminoglycine + Thiocarboxy-[sulfur-carrier protein] <=> 2-[(2R,5Z)-2-Carboxy-4-methylthiazol-5(2H)-ylidene]ethyl phosphate + Sulfur-carrier protein + 2 H2O (R10247, EC 2.8.1.10). Catalysed by thiazole synthase: ECTOBSL9_0857.
(5) 2-[(2R,5Z)-2-Carboxy-4-methylthiazol-5(2H)-ylidene]ethyl phosphate => 2-(2-Carboxy-4-methylthiazol-5-yl)ethyl phosphate. Reaction R09977.
(6) New starting compound: Aminoimidazole ribotide => 4-Amino-2-methyl-5-(phosphooxymethyl)pyrimidine. Aminoimidazole ribotide + S-Adenosyl-L-methionine <=> 4-Amino-2-methyl-5-(phosphooxymethyl)pyrimidine + 5'-Deoxyadenosine + L-Methionine + Formate + CO (R03472, EC 4.1.99.17). Catalysed by phosphomethylpyrimidine synthase: ECTOBSL9_0456.
(7) 4-Amino-2-methyl-5-(phosphooxymethyl)pyrimidine => 4-Amino-5-hydroxymethyl-2-methylpyrimidine diphosphate. ATP + 4-Amino-2-methyl-5-(phosphooxymethyl)pyrimidine <=> ADP + 4-Amino-5-hydroxymethyl-2-methylpyrimidine diphosphate (R04509, EC 2.7.4.7). Catalysed by hydroxymethylpyrimidine/phosphomethylpyrimidine kinase: ECTOBSL9_1756, ECTOBSL9_2669.
(8) 4-Amino-5-hydroxymethyl-2-methylpyrimidine diphosphate + 2-(2-Carboxy-4-methylthiazol-5-yl)ethyl phosphate => Thiamin monophosphate. 4-Amino-5-hydroxymethyl-2-methylpyrimidine diphosphate + 2-(2-Carboxy-4-methylthiazol-5-yl)ethyl phosphate <=> Thiamin monophosphate + Diphosphate + CO2 (R10712, EC 2.5.1.3). Catalysed by thiamine-phosphate pyrophosphorylase: ECTOBSL9_1755.
(9) Thiamin monophosphate => Thiamin diphosphate. ATP + Thiamin monophosphate <=> ADP + Thiamin diphosphate (R00617, EC 2.7.4.16). Catalysed by thiamine-monophosphate kinase: ECTOBSL9_0049.

## Reaction sequence 19 (genes listed for only part of it)
(1) D-Erythrose 4-phosphate <=> 4-Phospho-D-erythronate. Reaction R01825.
(2) 4-Phospho-D-erythronate <=> 2-Oxo-3-hydroxy-4-phosphobutanoate. Reaction R04210.
(3) 2-Oxo-3-hydroxy-4-phosphobutanoate <=> O-Phospho-4-hydroxy-L-threonine. O-Phospho-4-hydroxy-L-threonine + 2-Oxoglutarate <=> 2-Oxo-3-hydroxy-4-phosphobutanoate + L-Glutamate (R05085, EC 2.6.1.52). Catalysed by phosphoserine aminotransferase: ECTOBSL9_2962.
(4) O-Phospho-4-hydroxy-L-threonine => 2-Amino-3-oxo-4-phosphonooxybutyrate. O-Phospho-4-hydroxy-L-threonine + NAD+ <=> 2-Amino-3-oxo-4-phosphonooxybutyrate + NADH + H+ (R05681, EC 1.1.1.262). Catalysed by 4-hydroxythreonine-4-phosphate dehydrogenase: pdxA (ECTOBSL9_1695).
(5) 2-Amino-3-oxo-4-phosphonooxybutyrate => 3-Amino-2-oxopropyl phosphate. 2-Amino-3-oxo-4-phosphonooxybutyrate <=> 3-Amino-2-oxopropyl phosphate + CO2 (R07406, EC 1.1.1.262). Catalysed by 4-hydroxythreonine-4-phosphate dehydrogenase: pdxA.
(6) 3-Amino-2-oxopropyl phosphate => Pyridoxine phosphate. 3-Amino-2-oxopropyl phosphate + 1-Deoxy-D-xylulose 5-phosphate <=> Pyridoxine phosphate + Orthophosphate + 2 H2O (R05838, EC 2.6.99.2). Catalysed by pyridoxine 5-phosphate synthase: ECTOBSL9_2419.
(7) Pyridoxine phosphate => Pyridoxal phosphate. Pyridoxine phosphate + Oxygen <=> Hydrogen peroxide + Pyridoxal phosphate (R00278, EC 1.4.3.5). Catalysed by pyridoxamine 5'-phosphate oxidase: ECTOBSL9_2467.

## Reaction sequence 20 (genes listed for only part of it)
(1) UMP <=> UDP. Reaction R00158.
(2) UDP <=> UTP. ATP + UDP <=> ADP + UTP (R00156, EC 2.7.4.6). Catalysed by nucleoside-diphosphate kinase: ECTOBSL9_3187.
(3) UTP => CTP. ATP + UTP + Ammonia <=> ADP + Orthophosphate + CTP (R00571, EC 6.3.4.2). Catalysed by CTP synthase: pyrG (ECTOBSL9_2482). Alternatively: ATP + UTP + L-Glutamine + H2O <=> ADP + Orthophosphate + CTP + L-Glutamate (R00573, EC 6.3.4.2). Catalysed by CTP synthase: pyrG.
(4) CTP <=> CDP. ATP + CDP <=> ADP + CTP (R00570, EC 2.7.4.6). Catalysed by nucleoside-diphosphate kinase: ECTOBSL9_3187.

## Reaction sequence 21 (genes listed for only part of it)
(1) L-Valine <=> 3-Methyl-2-oxobutanoic acid. L-Valine + 2-Oxoglutarate <=> 3-Methyl-2-oxobutanoic acid + L-Glutamate (R01214, EC 2.6.1.42). Catalysed by branched-chain amino acid aminotransferase: ECTOBSL9_0480.
(2) 3-Methyl-2-oxobutanoic acid => 2-Dehydropantoate. 5,10-Methylenetetrahydrofolate + 3-Methyl-2-oxobutanoic acid + H2O <=> Tetrahydrofolate + 2-Dehydropantoate (R01226, EC 2.1.2.11). Catalysed by 3-methyl-2-oxobutanoate hydroxymethyltransferase: panB (ECTOBSL9_1903).
(3) 2-Dehydropantoate => (R)-Pantoate. Reaction R02472.
(4) New starting compound: L-Aspartate => beta-Alanine. L-Aspartate <=> beta-Alanine + CO2 (R00489, EC 4.1.1.11). Catalysed by aspartate 1-decarboxylase: ECTOBSL9_1905.
(5) (R)-Pantoate + beta-Alanine => Pantothenate. ATP + (R)-Pantoate + beta-Alanine <=> AMP + Diphosphate + Pantothenate (R02473, EC 6.3.2.1). Catalysed by pantoate--beta-alanine ligase: ECTOBSL9_1904.

## Reaction sequence 22 (genes listed for only part of it)
(1) Tetrahydrofolate => 5,10-Methylenetetrahydrofolate. 5,10-Methylenetetrahydrofolate + Glycine + H2O <=> Tetrahydrofolate + L-Serine (R00945, EC 2.1.2.1). Catalysed by glycine hydroxymethyltransferase: glyA (ECTOBSL9_0051).
(2) 5,10-Methylenetetrahydrofolate <=> 5,10-Methenyltetrahydrofolate. 5,10-Methylenetetrahydrofolate + NADP+ <=> 5,10-Methenyltetrahydrofolate + NADPH (R01220, EC 1.5.1.5). Catalysed by methylenetetrahydrofolate dehydrogenase (NADP+) / methenyltetrahydrofolate cyclohydrolase: ECTOBSL9_1947.
(3) 5,10-Methenyltetrahydrofolate <=> 10-Formyltetrahydrofolate. 5,10-Methenyltetrahydrofolate + H2O <=> 10-Formyltetrahydrofolate + H+ (R01655, EC 3.5.4.9). Catalysed by methylenetetrahydrofolate dehydrogenase (NADP+) / methenyltetrahydrofolate cyclohydrolase: ECTOBSL9_1947.
(4) 10-Formyltetrahydrofolate => Tetrahydrofolate. Reaction R00943.

## Further reactions
Precorrin 2 => Precorrin 3A. S-Adenosyl-L-methionine + Precorrin 2 <=> S-Adenosyl-L-homocysteine + Precorrin 3A + H+ (R03948, EC 2.1.1.130). Catalysed by precorrin-2/cobalt-factor-2 C20-methyltransferase: ECTOBSL9_1085.
Precorrin 3B => Precorrin 4. S-Adenosyl-L-methionine + Precorrin 3B <=> S-Adenosyl-L-homocysteine + Precorrin 4 (R05180, EC 2.1.1.131). Catalysed by precorrin-3B C17-methyltransferase / cobalt-factor III methyltransferase: ECTOBSL9_1086.
Precorrin 4 => Precorrin 5. S-Adenosyl-L-methionine + Precorrin 4 <=> S-Adenosyl-L-homocysteine + Precorrin 5 (R05181, EC 2.1.1.133). Catalysed by precorrin-4/cobalt-precorrin-4 C11-methyltransferase: ECTOBSL9_1089.
Precorrin 6Y => Precorrin 8X. 2 S-Adenosyl-L-methionine + Precorrin 6Y <=> 2 S-Adenosyl-L-homocysteine + Precorrin 8X + CO2 (R05149, EC 2.1.1.132). Catalysed by precorrin-6B C5,15-methyltransferase / cobalt-precorrin-6B C5,C15-methyltransferase: ECTOBSL9_1088.
Precorrin 8X <=> Hydrogenobyrinate (R05177, EC 5.4.99.61). Catalysed by precorrin-8X/cobalt-precorrin-8 methylmutase: cobH.
Hydrogenobyrinate a,c diamide => Cob(II)yrinate a,c diamide. Hydrogenobyrinate a,c diamide + Cobalt ion + ATP + H2O <=> Cob(II)yrinate a,c diamide + Orthophosphate + ADP + H+ (R05227, EC 6.6.1.2). Catalysed by cobaltochelatase CobN: ECTOBSL9_2364.
D-Glucose 1-phosphate => UDP-glucose. UTP + D-Glucose 1-phosphate <=> Diphosphate + UDP-glucose (R00289, EC 2.7.7.9). Catalysed by UTP--glucose-1-phosphate uridylyltransferase: ECTOBSL9_2949.
UDP-glucose => UDP-glucuronate. UDP-glucose + H2O + 2 NAD+ <=> UDP-glucuronate + 2 NADH + 2 H+ (R00286, EC 1.1.1.22). Catalysed by UDPglucose 6-dehydrogenase: ECTOBSL9_1593.
8-Amino-7-(carboxyamino)nonanoate => Dethiobiotin. 8-Amino-7-(carboxyamino)nonanoate + ATP <=> Dethiobiotin + ADP + Orthophosphate (R12934, EC 6.3.3.3). Catalysed by dethiobiotin synthetase: ECTOBSL9_0778.
Chorismate => 4-Amino-4-deoxychorismate. Chorismate + L-Glutamine <=> 4-Amino-4-deoxychorismate + L-Glutamate (R01716, EC 2.6.1.85). Catalysed by para-aminobenzoate synthetase component I: pabB (ECTOBSL9_2889).
4-Amino-4-deoxychorismate => 4-Aminobenzoate. 4-Amino-4-deoxychorismate <=> 4-Aminobenzoate + Pyruvate (R05553, EC 4.1.3.38). Catalysed by 4-amino-4-deoxychorismate lyase: ECTOBSL9_2689.
Phylloquinone => Phylloquinol. Phylloquinone + NADH + H+ <=> Phylloquinol + NAD+ (R03816, EC 1.6.5.2). Catalysed by NAD(P)H dehydrogenase (quinone): ECTOBSL9_1809, ECTOBSL9_2018.
GTP => 7,8-Dihydroneopterin 3'-triphosphate. GTP + H2O <=> 7,8-Dihydroneopterin 3'-triphosphate + Formate (R00424, EC 3.5.4.16). Catalysed by GTP cyclohydrolase IA: ECTOBSL9_0116; GTP cyclohydrolase IB: ECTOBSL9_1668.
7,8-Dihydroneopterin 3'-triphosphate => 6-Pyruvoyltetrahydropterin. 7,8-Dihydroneopterin 3'-triphosphate <=> 6-Pyruvoyltetrahydropterin + Triphosphate (R04286, EC 4.2.3.12). Catalysed by 6-pyruvoyltetrahydropterin/6-carboxytetrahydropterin synthase: ECTOBSL9_1669.
4-Methyl-5-(2-phosphooxyethyl)thiazole + 4-Amino-5-hydroxymethyl-2-methylpyrimidine diphosphate => Thiamin monophosphate. 4-Amino-5-hydroxymethyl-2-methylpyrimidine diphosphate + 4-Methyl-5-(2-phosphooxyethyl)thiazole <=> Diphosphate + Thiamin monophosphate (R03223, EC 2.5.1.3). Catalysed by thiamine-phosphate pyrophosphorylase: ECTOBSL9_1755.
Menaquinone => Menaquinol. Menaquinone + H+ + NADH <=> Menaquinol + NAD+ (R02964, EC 1.6.5.2). Catalysed by NAD(P)H dehydrogenase (quinone): ECTOBSL9_1809, ECTOBSL9_2018.
NAD+ => NADP+. ATP + NAD+ <=> ADP + NADP+ (R00104, EC 2.7.1.23). Catalysed by NAD+ kinase: ECTOBSL9_0171.
Dihydrofolate <=> Folate. Dihydrofolate + NAD+ <=> Folate + NADH + H+ (R02235, EC 1.5.1.3). Catalysed by dihydrofolate reductase: ECTOBSL9_1874.
Folate => Tetrahydrofolate. Tetrahydrofolate + 2 NAD+ <=> Folate + 2 NADH + 2 H+ (R00937, EC 1.5.1.3). Catalysed by dihydrofolate reductase: ECTOBSL9_1874.
Tetrahydrofolate <=> THF-L-glutamate. ATP + Tetrahydrofolate + L-Glutamate <=> ADP + Orthophosphate + THF-L-glutamate (R00942, EC 6.3.2.17). Catalysed by dihydrofolate synthase / folylpolyglutamate synthase: ECTOBSL9_2077.
Folate => Tetrahydrofolate. Tetrahydrofolate + 2 NADP+ <=> Folate + 2 NADPH + 2 H+ (R00940, EC 1.5.1.3). Catalysed by dihydrofolate reductase: ECTOBSL9_1874.
Dihydrofolate <=> Folate. Dihydrofolate + NADP+ <=> Folate + NADPH + H+ (R02236, EC 1.5.1.3). Catalysed by dihydrofolate reductase: ECTOBSL9_1874.
UDP-glucuronate <=> UDP-D-galacturonate (R01385, EC 5.1.3.6). Catalysed by UDP-glucuronate 4-epimerase: ECTOBSL9_3076.
4-Amino-5-hydroxymethyl-2-methylpyrimidine => 4-Amino-2-methyl-5-(phosphooxymethyl)pyrimidine. ATP + 4-Amino-5-hydroxymethyl-2-methylpyrimidine <=> ADP + 4-Amino-2-methyl-5-(phosphooxymethyl)pyrimidine (R03471, EC 2.7.1.49). Catalysed by hydroxymethylpyrimidine/phosphomethylpyrimidine kinase: ECTOBSL9_1756, ECTOBSL9_2669.
Enzyme N6-(dihydrolipoyl)lysine <=> Enzyme N6-(lipoyl)lysine. Enzyme N6-(dihydrolipoyl)lysine + NAD+ <=> Enzyme N6-(lipoyl)lysine + NADH + H+ (R07618, EC 1.8.1.4). Catalysed by dihydrolipoyl dehydrogenase: ECTOBSL9_0782, ECTOBSL9_1121, ECTOBSL9_1801, ECTOBSL9_2155.
L-Methionine => S-Adenosyl-L-methionine. Orthophosphate + Diphosphate + S-Adenosyl-L-methionine <=> ATP + L-Methionine + H2O (R00177, EC 2.5.1.6). Catalysed by S-adenosylmethionine synthetase: ECTOBSL9_2474.
Biopterin => Tetrahydrobiopterin. Tetrahydrobiopterin + 2 NADP+ <=> Biopterin + 2 NADPH + 2 H+ (R01812, EC 1.5.1.33). Catalysed by pteridine reductase: ECTOBSL9_0362.
L-Cysteine => [Enzyme]-S-sulfanylcysteine. [Enzyme]-cysteine + L-Cysteine <=> [Enzyme]-S-sulfanylcysteine + L-Alanine (R07460, EC 2.8.1.7). Catalysed by cysteine desulfurase: ECTOBSL9_3087, ECTOBSL9_3167, ECTOBSL9_3194.
Reduced FMN => Dimethylbenzimidazole. Reduced FMN + Oxygen <=> Dimethylbenzimidazole + D-Erythrose 4-phosphate + H2O (R09083, EC 1.13.11.79). Catalysed by 5,6-dimethylbenzimidazole synthase: ECTOBSL9_3025.
Octanoic acid => [Lipoyl-carrier protein E2]-N6-octanoyl-L-lysine. ATP + Octanoic acid + Lipoyl-carrier protein E2 <=> [Lipoyl-carrier protein E2]-N6-octanoyl-L-lysine + AMP + Diphosphate (R12429, EC 6.3.1.20). Catalysed by lipoate---protein ligase: ECTOBSL9_0277, ECTOBSL9_0597, ECTOBSL9_2126.
Biopterin => 7,8-Dihydrobiopterin. 7,8-Dihydrobiopterin + NADP+ <=> Biopterin + NADPH + H+ (R12644, EC 1.5.1.33). Catalysed by pteridine reductase: ECTOBSL9_0362.
7,8-Dihydrobiopterin => Tetrahydrobiopterin. Tetrahydrobiopterin + NADP+ <=> 7,8-Dihydrobiopterin + NADPH + H+ (R11765, EC 1.5.1.3, 1.5.1.33). Catalysed by dihydrofolate reductase: ECTOBSL9_1874; pteridine reductase: ECTOBSL9_0362.
THF-polyglutamate <=> THF-polyglutamate. ATP + THF-polyglutamate(n) + L-Glutamate <=> ADP + Orthophosphate + THF-polyglutamate(n+1) (R04241, EC 6.3.2.17). Catalysed by dihydrofolate synthase / folylpolyglutamate synthase: ECTOBSL9_2077.

This pathway is Biosynthesis of cofactors - Ectothiorhodospira sp. BSL-9.
KEGG pathway ebs01240

## Modules complete in this genome
Riboflavin biosynthesis, plants and bacteria, GTP => riboflavin/FMN/FAD (M00125)
Tetrahydrofolate biosynthesis, GTP => THF (M00126)
Adenine ribonucleotide biosynthesis, IMP => ADP,ATP (M00049)
NAD biosynthesis, aspartate => quinolinate => NAD (M00115)
Menaquinone biosynthesis, chorismate (+ polyprenyl-PP) => menaquinol (M00116)
Ubiquinone biosynthesis, prokaryotes, chorismate (+ polyprenyl-PP) => ubiquinol (M00117)
Glutathione biosynthesis, glutamate => glutathione (M00118)
Coenzyme A biosynthesis, pantothenate => CoA (M00120)
Heme biosynthesis, plants and bacteria, glutamate => heme (M00121)
Biotin biosynthesis, pimeloyl-ACP/CoA => biotin (M00123)
Pimeloyl-ACP biosynthesis, BioC-BioH pathway, malonyl-ACP => pimeloyl-ACP (M00572)
Lipoic acid biosynthesis, plants and bacteria, octanoyl-ACP => dihydrolipoyl-E2/H (M00881)
Molybdenum cofactor biosynthesis, GTP => molybdenum cofactor (M00880)
